1496.6000.PATRIC.KEGGprot.bhi (csbl/cdifficile_diet_interactions): Thiamine metabolism
Organism: an organism or community that the file does not name
9 reactions and 16 genes.
The model file names no subsystems; reactions are grouped by the subsystem or pathway that their identifiers have in BiGG, VMH, KEGG or MetaCyc, so a group may be only a fragment of its pathway.
Gene identifiers with a prefix, such as cdf:CD630_16000, appear to be sequence matches in KEGG and can belong to other species.

1. Hydroxyethylthiazole Kinase, EC 2.7.1.50
   4-Methyl-5--2-hydroxyethyl-thiazole + ATP ⇌ ADP + H+ + 4-Methyl-5--2-phosphoethyl-thiazole  (cytosol)
   Genes: cdf:CD630_16000 or bmet:BMMGA3_07545 or beo:BEH_07000

2. Tmp-Ppase, EC 2.5.1.3
   4-Methyl-5--2-phosphoethyl-thiazole + 4-Amino-2-methyl-5-diphosphomethylpyrimidine + H+ ⇌ Thiamine phosphate + PPi  (cytosol)
   Genes: cdf:CD630_17060 or pbj:VN24_01925 or cdf:CD630_16010

3. Rxnqt-4191.D, EC 3.1.3.-, 3.1.3.100, 3.1.3.2
   H2O + Thiamine phosphate → Phosphate + H+ + Thiamin  (cytosol)
   Genes: psuu:Psuf_007680 or ddh:Desde_2778 or pdc:CDIF630_03668 or llm:llmg_1854 or cdf:CD630_25760

4. Thiamine Pyrophosphokinase, EC 2.7.6.2
   Thiamin + ATP ⇌ TPP + AMP + H+  (cytosol)
   Genes: jpo:G7058_02120 or cdf:CD630_25740

5. Thiamin Diphosphate Phosphohydrolase, EC 3.6.1.15
   H2O + TPP ⇌ Phosphate + H+ + Thiamine phosphate  (cytosol)
   Genes: psuu:Psuf_007680 or ddh:Desde_2778 or pdc:CDIF630_03668 or cdf:CD630_25760

6. 2-(2-carboxy-4-methylthiazol-5-yl)ethyl phosphate isomerase, EC 5.3.99.10
   (2R,5Z)-4-methyl-5-[2-(phosphonatooxy)ethylidene]-2,5-dihydro-1,3-thiazole-2-carboxylate → 2-(2-Carboxy-4-methylthiazol-5-yl)ethyl phosphate  (cytosol)
   Genes: bthi:BTK_04255

7. 1-Deoxy-D-Xylulose-5-Phosphate Synthase, EC 2.2.1.7
   Pyruvate + H+ + Glyceraldehyde3-phosphate → CO2 + 1-deoxy-D-xylulose5-phosphate  (cytosol)
   Genes: cdf:CD630_12070

8. Hydroxymethylpyrimidine Kinase (Phosphorylating), EC 2.7.1.49
   Toxopyrimidine + ATP ⇌ ADP + H+ + 4-Amino-5-phosphomethyl-2-methylpyrimidine  (cytosol)
   Genes: cdf:CD630_15990

9. Hydroxymethylpyrimidine Phosphokinase, EC 2.7.4.7
   4-Amino-5-phosphomethyl-2-methylpyrimidine + ATP ⇌ ADP + 4-Amino-2-methyl-5-diphosphomethylpyrimidine  (cytosol)
   Genes: cdf:CD630_15990